One subsystem of blankName (saracardoso/Metabolic_Models), a genome-scale metabolic model of Homo sapiens: 4034 reactions and 586 genes (part 14 of 21).

2605. MAR08879
   glycocholate [extracellular] + HCO3- [cytosol] -> glycocholate [cytosol] + HCO3- [extracellular]
   Genes: SLCO1A2 or SLCO1B3 or SLCO1B1 Closed in the default model.

2606. Bile Acid Intracellular Transport, EC 2.4.1.88
   glycocholate [extracellular] -> glycocholate [cytosol] Closed in the default model.

2607. Transport of Guanosine-5'-Diphosphate, EC 2.1.2.10
   GDP [cytosol] -> GDP [Golgi apparatus] Closed in the default model.

2608. Secretion of L-Glycerate, EC 1.2.3.5
   (S)-Glycerate [cytosol] -> (S)-Glycerate [extracellular]
   Evidence: PMID 9604805

2609. Transport of Trans-Hexadec-2-Enoyl Coenzyme A
   (2E)-hexadecenoyl-CoA [cytosol] -> (2E)-hexadecenoyl-CoA [peroxisome] Closed in the default model.

2610. H+/K+ Gastric/Non-Gastric P-ATPase And ABC ATPase, EC 3.6.3.10
   ATP [cytosol] + H2O [cytosol] + K+ [extracellular] -> ADP [cytosol] + H+ [extracellular] + K+ [cytosol] + Pi [cytosol]
   Genes: ATP4A and ATP4B
   Evidence: PMID 2160952, 7900835 Closed in the default model.

2611. Hydroxymethylglutaryl Coenzyme A Reversible Peroxisomal Transport
   HMG-CoA [cytosol] <-> HMG-CoA [peroxisome]
   Evidence: PMID 14713247

2612. H Transporter, Endoplasmic Reticulum
   H+ [cytosol] -> H+ [endoplasmic reticulum] Closed in the default model.

2613. H Transporter, Peroxisome
   H+ [cytosol] -> H+ [peroxisome] Closed in the default model.

2614. Lactose Transport from Golgi to Extracellular (Via Vesicle), EC 1.14.13.9
   lactose [Golgi apparatus] -> lactose [extracellular] Closed in the default model.

2615. Transport of Lipoate  via Sodium Symport
   ATP [cytosol] + H2O [cytosol] + lipoic acid [extracellular] + Na+ [extracellular] -> ADP [cytosol] + H+ [cytosol] + lipoic acid [cytosol] + Na+ [cytosol] + Pi [cytosol]
   Genes: SLC5A6
   Evidence: PMID 10329687, 10334869, 12646417, 15561972, 9516450 Closed in the default model.

2616. Lysophosphatidylcholine Transport
   2-lysolecithin pool [extracellular] -> 2-lysolecithin pool [cytosol]
   Evidence: PMID 9430701 Closed in the default model.

2617. Monoacylglycerol 2 Transport, EC 1.2.1.5
   1-acylglycerol-3P pool [extracellular] <-> 1-acylglycerol-3P pool [cytosol]
   Evidence: PMID 10344773

2618. Sodium Transport (Uniport)
   Na+ [extracellular] -> Na+ [cytosol]
   Genes: SLC5A1 or SLC5A5 or SLC5A3
   Evidence: PMID 10893432, 11024018, 11034615, 12679487, 12748858, 1372904, 15546855, 2490366, 7537337, 7789985, 8063771, 8559252, 8806637, 9341168 Closed in the default model.

2619. Sodium/Ammonium Proton Antiporter
   Na+ [cytosol] + NH4+ [extracellular] -> Na+ [extracellular] + NH4+ [cytosol]
   Genes: SLC9A3 or SLC9A1 or SLC9A2
   Evidence: PMID 10444453, 12845533, 2536298, 2581505, 7631746, 8199403, 8595899 Closed in the default model.

2620. Transport of Ammonium ion via Proton Antiport, EC 2.7.4.6
   H+ [extracellular] + NH4+ [cytosol] <-> H+ [cytosol] + NH4+ [extracellular]
   Genes: RHAG or RHBG
   Evidence: PMID 10444453, 11024028, 12920597, 1417776, 14966114, 15284342, 8595899

2621. Fatty Acid Intracellular Transport
   octanoyl-CoA [cytosol] <-> octanoyl-CoA [peroxisome]

2622. Oxalate Transport Out of Peroxisome, EC 4.1.1.23
   oxalate [peroxisome] -> oxalate [cytosol]
   Evidence: PMID 15240345 Closed in the default model.

2623. Phosphatidate Transport, Nuclear
   phosphatidate-LD-TAG pool [cytosol] <-> phosphatidate-LD-TAG pool [nucleus]

2624. Phosphatidylcholine Flippase, EC 3.6.3.1
   ATP [cytosol] + H2O [cytosol] + PC-LD pool [mitochondria] -> ADP [cytosol] + H+ [cytosol] + PC-LD pool [cytosol] + Pi [cytosol]
   Genes: ATP10A
   Evidence: PMID 10856717, 11353404

2625. MAR00476
   ATP [cytosol] + H2O [cytosol] + PC-LD pool [cytosol] -> ADP [cytosol] + H+ [cytosol] + PC-LD pool [extracellular] + Pi [cytosol]
   Genes: ABCB4 or ABCA1
   Evidence: PMID 16858612 Closed in the default model.

2626. MAR00734
   PC-LD pool [cytosol] <-> PC-LD pool [Golgi apparatus]

2627. Transport of Phosphatidylcholine
   PC-LD pool [cytosol] -> PC-LD pool [extracellular]

2628. Phosphatidylcholine Scramblase
   PC-LD pool [cytosol] -> PC-LD pool [nucleus] Closed in the default model.

2629. Fatty Acid Transport via Diffusion, EC 1.14.99.1
   Phytanate [extracellular] <-> Phytanate [cytosol]

2630. Phosphate Transport, Endoplasmic Reticulum
   Pi [endoplasmic reticulum] -> Pi [cytosol]
   Genes: SLC37A4
   Evidence: PMID 11879177 Closed in the default model.

2631. Phosphate Transporter, Peroxisome, EC 2.4.1.198
   Pi [cytosol] <-> Pi [peroxisome]

2632. Transport of Pristanal, Peroxisomal
   2(S)-pristanal [peroxisome] <-> 2(S)-pristanal [cytosol]

2633. Transport of Pristanic Acid, Peroxisomal, EC 1.13.11.27
   pristanic acid [peroxisome] <-> pristanic acid [cytosol]

2634. Transport (ATP-Dependent) into Extracellular Space
   ATP [cytosol] + H2O [cytosol] + pristanic acid [cytosol] -> ADP [cytosol] + H+ [cytosol] + Pi [cytosol] + pristanic acid [extracellular]
   Evidence: PMID 9831619, 5555776, 23104810

2635. Fatty Acid Retinol Efflux
   retinyl-ester [cytosol] -> retinyl-ester [extracellular]
   Evidence: PMID 1503811

2636. Fatty Acid Retinol Efflux (9-Cis)
   Fatty Acid 9-Cis-Retinol [cytosol] -> Fatty Acid 9-Cis-Retinol [extracellular]
   Evidence: PMID 1503811 Closed in the default model.

2637. Ser/Thr Transport (from Golgi to Lysosome)
   Protein-Linked Serine Or Threonine Residue (O-Glycosylation Site) [Golgi apparatus] <-> Protein-Linked Serine Or Threonine Residue (O-Glycosylation Site) [lysosome]
   Evidence: PMID 10811962, 11161786

2638. Bile Acid Intracellular Transport, EC 3.2.1.26
   taurocholate [peroxisome] -> taurocholate [cytosol] Closed in the default model.

2639. Bile Acid Intracellular Transport
   taurochenodeoxycholate [peroxisome] -> taurochenodeoxycholate [cytosol] Closed in the default model.

2640. Thiamine Diphosphate Transport in via Anion Antiport, Mitochondria
   2 H2O [mitochondria] + thiamin-PP [cytosol] -> 2 H2O [cytosol] + thiamin-PP [mitochondria]
   Evidence: PMID 12014993 Closed in the default model.

2641. Thiamine Triphosphate Transport in via Anion Antiport
   3 H2O [extracellular] + thiamin-PPP [cytosol] -> 3 H2O [cytosol] + thiamin-PPP [extracellular]
   Genes: SLC19A1
   Evidence: PMID 10542220, 14770311

2642. Fatty Acid Intracellular Transport
   (5Z,8Z,11Z,14Z,17Z)-eicosapentaenoyl-CoA [cytosol] -> (5Z,8Z,11Z,14Z,17Z)-eicosapentaenoyl-CoA [peroxisome] Closed in the default model.

2643. 27 Hydroxy Cholesterol Transport
   26-hydroxycholesterol [endoplasmic reticulum] <-> 26-hydroxycholesterol [mitochondria]

2644. Transport of 26-Hydroxycholesterol, Intracellular
   26-hydroxycholesterol [mitochondria] <-> 26-hydroxycholesterol [cytosol]

2645. Transport of 26-Hydroxycholesterol, Extracellular Space, within Lipoproteins
   26-hydroxycholesterol [cytosol] -> 26-hydroxycholesterol [extracellular]
   Evidence: PMID 10998465

2646. 24 Trihydroxy Cholesterol Transport, EC 6.2.1.7
   cholest-5-ene-3beta,7alpha,24(S)-triol [endoplasmic reticulum] -> cholest-5-ene-3beta,7alpha,24(S)-triol [cytosol] Closed in the default model.

2647. 24 Trihydroxy Cholesterol Transport, EC 6.2.1.7
   cholest-5-ene-3beta,7alpha,24(S)-triol [cytosol] -> cholest-5-ene-3beta,7alpha,24(S)-triol [extracellular] Closed in the default model.

2648. 25 Trihydroxy Cholesterol Transport, EC 6.2.1.7
   cholest-5-ene-3beta,7alpha,25-triol [endoplasmic reticulum] <-> cholest-5-ene-3beta,7alpha,25-triol [cytosol]

2649. 25 Trihydroxy Cholesterol Transport, EC 6.2.1.7
   cholest-5-ene-3beta,7alpha,25-triol [cytosol] <-> cholest-5-ene-3beta,7alpha,25-triol [extracellular]

2650. 27 Trihydroxy Cholesterol Transport
   cholest-5-ene-3beta,7alpha,27-triol [endoplasmic reticulum] <-> cholest-5-ene-3beta,7alpha,27-triol [cytosol]

2651. 27 Trihydroxy Cholesterol Transport
   cholest-5-ene-3beta,7alpha,27-triol [cytosol] <-> cholest-5-ene-3beta,7alpha,27-triol [extracellular]

2652. Transport Reaction
   arachidonate [lysosome] -> arachidonate [endoplasmic reticulum]
   Evidence: PMID 11023036, 12739169, 12856180, 12883891, 1554704, 18021224, 4553030, 793184, 8725559, 8781017 Closed in the default model.

2653. Transport Reaction
   palmitate [lysosome] -> palmitate [endoplasmic reticulum]
   Evidence: PMID 11023036, 12739169, 12856180, 12883891, 1554704, 18021224, 4553030, 793184, 8725559, 8781017 Closed in the default model.

2654. Solute Carrier Family 27 (Fatty Acid Transporter), Member 5 Tcdb:4.C.1.1.5 Tcdb:4.C.1.1.8
   stearidonic acid [lysosome] -> stearidonic acid [endoplasmic reticulum]
   Genes: SLC27A5
   Evidence: PMID 11023036, 12739169, 12856180, 12883891, 1554704, 18021224, 4553030, 793184, 8725559, 8781017 Closed in the default model.

2655. Vesicular Transport
   linoleate [lysosome] -> linoleate [endoplasmic reticulum]
   Evidence: PMID 11023036, 12739169, 12856180, 12883891, 1554704, 18021224, 4553030, 793184, 8725559, 8781017 Closed in the default model.

2656. Postulated Transport Reaction
   choloyl-CoA [endoplasmic reticulum] <-> choloyl-CoA [cytosol]
   Evidence: PMID 10884298, 6469982

2657. MAR01656
   choloyl-CoA [cytosol] -> choloyl-CoA [peroxisome]
   Evidence: PMID 10884298, 6469982 Closed in the default model.

2658. MAR07758
   choloyl-CoA [cytosol] + H+ [inner mitochondria] -> choloyl-CoA [mitochondria] + H+ [mitochondria]
   Genes: DBI

2659. Postulated Transport Reaction
   25(R)DHCA-CoA [endoplasmic reticulum] + ATP [endoplasmic reticulum] + H2O [endoplasmic reticulum] -> 25(R)DHCA-CoA [peroxisome] + ADP [endoplasmic reticulum] + H+ [endoplasmic reticulum] + Pi [endoplasmic reticulum]
   Evidence: PMID 12543708, 17034878 Closed in the default model.

2660. Vesicular Transport
   ATP [peroxisome] + H2O [peroxisome] + taurocholate [peroxisome] -> ADP [peroxisome] + H+ [peroxisome] + Pi [peroxisome] + taurocholate [extracellular]
   Evidence: PMID 12663868, 14716480, 15209530, 15297262, 1599411, 17416343, 9068608

2661. Vesicular Transport
   ATP [peroxisome] + H2O [peroxisome] + taurochenodeoxycholate [peroxisome] -> ADP [peroxisome] + H+ [peroxisome] + Pi [peroxisome] + taurochenodeoxycholate [extracellular]
   Evidence: PMID 15297262, 17416343

2662. Vesicular Transport, EC 3.1.1.13
   gamma-linolenate [lysosome] -> gamma-linolenate [endoplasmic reticulum]
   Evidence: PMID 11023036, 12739169, 12856180, 12883891, 1554704, 18021224, 4553030, 793184, 8725559, 8781017 Closed in the default model.

2663. Vesicular Transport, EC 3.1.1.13
   oleate [lysosome] -> oleate [endoplasmic reticulum]
   Evidence: PMID 11023036, 12739169, 12856180, 12883891, 1554704, 18021224, 4553030, 793184, 8725559, 8781017 Closed in the default model.

2664. Vesicular Transport, EC 3.1.1.13
   palmitolate [lysosome] -> palmitolate [endoplasmic reticulum]
   Evidence: PMID 11023036, 12739169, 12856180, 12883891, 1554704, 18021224, 4553030, 793184, 8725559, 8781017 Closed in the default model.

2665. Vesicular Transport
   linolenate [lysosome] -> linolenate [endoplasmic reticulum]
   Evidence: PMID 11023036, 12739169, 12856180, 12883891, 1554704, 18021224, 4553030, 793184, 8725559, 8781017 Closed in the default model.

2666. Vesicular Transport
   dihomo-gamma-linolenate [lysosome] -> dihomo-gamma-linolenate [endoplasmic reticulum]
   Evidence: PMID 11023036, 12739169, 12856180, 12883891, 1554704, 18021224, 4553030, 793184, 8725559, 8781017 Closed in the default model.

2667. Free Diffusion, EC 4.2.1.1
   formaldehyde [extracellular] <-> formaldehyde [cytosol]
   Evidence: PMID 10938543, 11493685, 12713833, 12747791, 14640555, 17259996, 17504134, 17826101, 7011879, 7672338

2668. MAR08532
   formaldehyde [cytosol] <-> formaldehyde [mitochondria]

2669. MAR03867
   formaldehyde [cytosol] -> formaldehyde [peroxisome] Closed in the default model.

2670. MAR08531
   formaldehyde [cytosol] -> formaldehyde [lysosome] Closed in the default model.

2671. Facilitated Diffusion, EC 4.2.1.1
   Pi [cytosol] -> Pi [extracellular]
   Evidence: PMID 10938543, 11493685, 12713833, 12747791, 14640555, 17259996, 17504134, 17826101, 7011879, 7672338 Closed in the default model.

2672. Postulated Transport Reaction, EC 2.3.1.86
   palmitoleoyl-CoA [cytosol] <-> palmitoleoyl-CoA [mitochondria]

2673. Utilized Transport
   gamma-linolenoyl-CoA [cytosol] -> gamma-linolenoyl-CoA [endoplasmic reticulum]
   Evidence: PMID 10049700, 10574970, 11389679, 11557028, 11564694, 12824232, 12930836, 14574404, 16288981, 911815 Closed in the default model.

2674. Utilized Transport
   dihomo-gamma-linolenoyl-CoA [cytosol] <-> dihomo-gamma-linolenoyl-CoA [endoplasmic reticulum]
   Evidence: PMID 10049700, 10574970, 11389679, 11557028, 11564694, 12824232, 12930836, 14574404, 16288981, 911815

2675. Phosphate Transport In/Out via Na+ Symporter
   1.5 Na+ [extracellular] + Pi [extracellular] <-> 1.5 Na+ [cytosol] + Pi [cytosol]
   Genes: SLC20A1 or SLC20A2
   Evidence: PMID 12759754

2676. Transport of Acetylcarnitine from Peroxisomes to Cytosol
   O-acetylcarnitine [peroxisome] <-> O-acetylcarnitine [cytosol]
   Genes: SLC25A20
   Evidence: PMID 11257506

2677. O-Acetylcarnintine Transport into Mitochondria via Diffusion, EC 3.1.3.2
   O-acetylcarnitine [cytosol] <-> O-acetylcarnitine [mitochondria]
   Genes: SLC25A20
   Evidence: PMID 14598172, 977593

2678. Transport of O-Acetylcarnitine
   Na+ [cytosol] + O-acetylcarnitine [cytosol] -> Na+ [extracellular] + O-acetylcarnitine [extracellular]
   Genes: SLC22A5 Closed in the default model.

2679. Transport of Acetyl Carnitine
   O-acetylcarnitine [extracellular] <-> O-acetylcarnitine [cytosol]

2680. Transport of Dimethylnonanoylcarnitine from Peroxisomes to Cytosol
   4,8-dimethylnonanoylcarnitine [peroxisome] <-> 4,8-dimethylnonanoylcarnitine [cytosol]
   Genes: SLC25A20

2681. Transport of Docosapentenoylcoa into Peroxisomes.
   (4Z,7Z,10Z,13Z,16Z)-docosapentaenoyl-CoA [cytosol] + ATP [cytosol] + H2O [cytosol] -> (4Z,7Z,10Z,13Z,16Z)-docosapentaenoyl-CoA [peroxisome] + ADP [cytosol] + H+ [cytosol] + Pi [cytosol]
   Genes: ABCD1 and ABCD2
   Evidence: PMID 18854420

2682. Transport of 13-Docosenoylcoa into Peroxisomes
   ATP [cytosol] + H2O [cytosol] + 13-Docosenoyl Coenzyme A [cytosol] -> ADP [cytosol] + H+ [cytosol] + Pi [cytosol] + 13-Docosenoyl Coenzyme A [peroxisome]
   Genes: ABCD1 and ABCD2
   Evidence: PMID 18854420

2683. Transport of Behenoylcoa into Peroxisomes
   ATP [cytosol] + docosanoyl-CoA [cytosol] + H2O [cytosol] -> ADP [cytosol] + docosanoyl-CoA [peroxisome] + H+ [cytosol] + Pi [cytosol]
   Genes: ABCD1 and ABCD2
   Evidence: PMID 18854420

2684. Transport of Nervonylcoa into Peroxisomes
   (15Z)-tetracosenoyl-CoA [cytosol] + ATP [cytosol] + H2O [cytosol] -> (15Z)-tetracosenoyl-CoA [peroxisome] + ADP [cytosol] + H+ [cytosol] + Pi [cytosol]
   Genes: ABCD1 and ABCD2
   Evidence: PMID 18854420

2685. Transport of Phytanoylcoa from Cytosol to Peroxisomes.
   ATP [cytosol] + H2O [cytosol] + phytanoyl-CoA [cytosol] -> ADP [cytosol] + H+ [cytosol] + phytanoyl-CoA [peroxisome] + Pi [cytosol]
   Genes: ABCD3
   Evidence: PMID 11356164 Closed in the default model.

2686. Transport of Stearidonylcoa into Peroxisomes.
   (6Z,9Z,12Z,15Z)-octadecatetraenoyl-CoA [cytosol] + ATP [cytosol] + H2O [cytosol] -> ADP [cytosol] + H+ [cytosol] + Pi [cytosol] + (6Z,9Z,12Z,15Z)-octadecatetraenoyl-CoA [peroxisome]
   Genes: ABCD1

2687. Transport of Alanylalanine by the Apical Pept1 Amino Acid Transporters
   H+ [extracellular] + D-alanyl-D-alanine [extracellular] -> H+ [cytosol] + D-alanyl-D-alanine [cytosol]
   Genes: SLC15A1
   Evidence: PMID 7858848, 14965252, 14977407, 10330047

2688. Transport of L-Carnosine by the Apical Pept1 Amino Acid Transporters
   H+ [extracellular] + carnosine [extracellular] -> carnosine [cytosol] + H+ [cytosol]
   Genes: SLC15A1
   Evidence: PMID 7858848, 14965252, 14977407, 10330047 Closed in the default model.

2689. Transport of Carnosine
   carnosine [extracellular] <-> carnosine [cytosol]

2690. Transport of Glycyl-Glycine by the Apical Pept1 Amino Acid Transporters
   Glycyl-Glycine [extracellular] -> Glycyl-Glycine [cytosol]
   Genes: SLC15A1
   Evidence: PMID 7858848, 14965252, 14977407, 10330047

2691. Transport of Glycylphenylalanine by the Apical Pept1 Amino Acid Transporters
   H+ [extracellular] + Glycyl-Phenylalanine [extracellular] -> H+ [cytosol] + Glycyl-Phenylalanine [cytosol]
   Genes: SLC15A1
   Evidence: PMID 7858848, 14965252, 14977407, 10330047 Closed in the default model.

2692. Transport of Glycylsarcosine by the Apical Pept1 Amino Acid Transporters
   H+ [extracellular] + Glycylsarcosine [extracellular] -> H+ [cytosol] + Glycylsarcosine [cytosol]
   Genes: SLC15A1
   Evidence: PMID 7858848, 14965252, 14977407, 10330047

2693. Transport of L-Histidine by Hpt3 Or Hpt4 Peptide Transporters
   H+ [lysosome] + histidine [lysosome] -> H+ [cytosol] + histidine [cytosol]
   Genes: SLC15A3 or SLC15A4
   Evidence: PMID 16289537, 12905028, 17681807

2694. Transport of Leucylglycine by the Apical Pept1 Amino Acid Transporters
   H+ [extracellular] + Leucyl-Glycine [extracellular] -> H+ [cytosol] + Leucyl-Glycine [cytosol]
   Genes: SLC15A1
   Evidence: PMID 7858848, 14965252, 14977407, 10330047 Closed in the default model.

2695. Hydrolysis of Leucylglycine
   H2O + Leucyl-Glycine -> glycine + leucine  (cytosol) Closed in the default model.

2696. Efflux of Alpha-Tocopherol into the Lyphatics in Chylomicrons
   alpha-tocopherol [cytosol] + ATP [cytosol] + H2O [cytosol] -> ADP [cytosol] + alpha-tocopherol [extracellular] + H+ [cytosol] + Pi [cytosol]
   Genes: ABCA1
   Evidence: PMID 15213020, 17320165 Closed in the default model.

2697. Transport of 3Aib_D into Mitochondria
   D-3-amino-isobutanoate [cytosol] <-> D-3-amino-isobutanoate [mitochondria]

2698. Diffusion of S-Adenosyl-L-Homocysteine
   SAH [mitochondria] <-> SAH [cytosol]
   Evidence: PMID 8283303

2699. Transport of Q10
   ubiquinone [extracellular] <-> ubiquinone [cytosol]

2700. Transport of dATP into Mitochondria
   dATP [cytosol] -> dATP [mitochondria]
   Evidence: PMID 16816105, 17403938 Closed in the default model.

2701. Transport of dCTP into Mitochondria
   dCTP [cytosol] -> dCTP [mitochondria]
   Evidence: PMID 16816105, 17403938 Closed in the default model.

2702. Transport of dGTP into Mitochondria
   dGTP [cytosol] -> dGTP [mitochondria]
   Evidence: PMID 16816105, 17403938 Closed in the default model.

2703. Transport of Dihydroxyacetone Phosphate into Cytosol
   DHAP [mitochondria] -> DHAP [cytosol] Closed in the default model.

2704. MAR04393
   DHAP [cytosol] -> DHAP [peroxisome]
   Evidence: PMID 17045662 Closed in the default model.

2705. Transport of dTTP into Mitochondria
   dTTP [cytosol] -> dTTP [mitochondria]
   Evidence: PMID 16816105, 17403938 Closed in the default model.

2706. Acid Phosphatase (FMN), Extracellular
   H2O + FMN -> Pi + riboflavin  (extracellular)
   Genes: ACP1 or ALPI

2707. MAR06505
   riboflavin [cytosol] <-> riboflavin [extracellular]

2708. MAR08730
   ATP [cytosol] + H2O [cytosol] + riboflavin [extracellular] -> ADP [cytosol] + H+ [cytosol] + Pi [cytosol] + riboflavin [cytosol]
   Genes: SLC52A3 Closed in the default model.

2709. Secretion of Riboflavin
   ATP [cytosol] + H2O [cytosol] + riboflavin [cytosol] -> ADP [cytosol] + H+ [cytosol] + Pi [cytosol] + riboflavin [extracellular]
   Genes: SLC52A1 or SLC52A2
   Evidence: PMID 21854757, 20463145 Closed in the default model.

2710. K Transport
   H+ [cytosol] + K+ [extracellular] <-> H+ [extracellular] + K+ [cytosol]

2711. Transport Reaction for Malate
   malate [peroxisome] -> malate [cytosol]
   Evidence: PMID 17173541 Closed in the default model.

2712. Transport of NAD into Mitochondria
   NAD+ [cytosol] -> NAD+ [mitochondria] Closed in the default model.

2713. (R)-Pantetheine Amidohydrolase
   H2O + pantetheine -> pantothenate + cysteamine  (extracellular) Closed in the default model.

2714. Cysteamine:Oxygen Oxidoreductase, Extracellular
   O2 + cysteamine -> H+ + hypotaurine  (extracellular) Closed in the default model.

2715. MAR04721
   Na+ [extracellular] + pantothenate [extracellular] -> Na+ [cytosol] + pantothenate [cytosol]
   Genes: SLC5A6
   Evidence: PMID 10334869, 12603856, 17024033, 9516450 Closed in the default model.

2716. Release of Pantothenate
   pantothenate [cytosol] -> pantothenate [extracellular]
   Evidence: PMID 21749321 Closed in the default model.

2717. MAR08930
   ATP [cytosol] + H2O [cytosol] + 2 Na+ [extracellular] + pantothenate [extracellular] -> ADP [cytosol] + H+ [cytosol] + 2 Na+ [cytosol] + pantothenate [cytosol] + Pi [cytosol]
   Genes: SLC5A6 Closed in the default model.

2718. Transport of (R)-Pantothenate
   pantothenate [extracellular] <-> pantothenate [cytosol]

2719. MAR09607
   2 Na+ [extracellular] + pantothenate [extracellular] -> 2 Na+ [cytosol] + pantothenate [cytosol]
   Genes: SLC5A6 Closed in the default model.

2720. Pantothenate Sodium Symporter Ii
   ATP [cytosol] + H2O [cytosol] + Na+ [extracellular] + pantothenate [extracellular] -> ADP [cytosol] + H+ [cytosol] + Na+ [cytosol] + pantothenate [cytosol] + Pi [cytosol]
   Genes: SLC5A6
   Evidence: PMID 10329687, 10334869, 12646417, 15561972, 9516450 Closed in the default model.

2721. Diphopshate Transporter, Mitochondrial
   PPi [cytosol] -> PPi [mitochondria] Closed in the default model.

2722. Phosphopantetheine Adenylyltransferase, Extracellular
   ATP + H+ + phosphopantetheine -> PPi + dephospho-CoA  (extracellular) Closed in the default model.

2723. Transport of Ubiquinol into Lymph
   ubiquinol [cytosol] <-> ubiquinol [extracellular]
   Evidence: PMID 17482886

2724. Secretion of Sulfocysteine into Extracellular Space
   S-Sulfo-L-Cysteine [cytosol] -> S-Sulfo-L-Cysteine [extracellular]
   Evidence: PMID 2621485 Closed in the default model.

2725. Transport of Ubiquinol into Cytosol
   ubiquinol [mitochondria] <-> ubiquinol [cytosol]

2726. Transport of Ubiquinone into Mitochondria
   ubiquinone [cytosol] -> ubiquinone [mitochondria] Closed in the default model.

2727. Transport of 3- (4-Hydroxyphenyl)Pyruvate
   4-hydroxyphenylpyruvate [extracellular] <-> 4-hydroxyphenylpyruvate [cytosol]

2728. MAR06781
   4-hydroxyphenylpyruvate [cytosol] + H+ [cytosol] -> 4-hydroxyphenylpyruvate [mitochondria] + H+ [mitochondria] Closed in the default model.

2729. Transport of 3-Methyl-2-Oxobutanoate
   3-methyl-2-oxobutyrate [extracellular] <-> 3-methyl-2-oxobutyrate [cytosol]

2730. MAR03746
   3-methyl-2-oxobutyrate [cytosol] <-> 3-methyl-2-oxobutyrate [mitochondria]

2731. 3-Methyl-2-Oxobutanoate Mitochondrial Transport via Proton Symport
   3-methyl-2-oxobutyrate [cytosol] + H+ [cytosol] -> 3-methyl-2-oxobutyrate [mitochondria] + H+ [mitochondria]
   Evidence: PMID 8428987 Closed in the default model.

2732. Transport of 3-Methyl-2-Oxopentanoate
   2-oxo-3-methylvalerate [extracellular] <-> 2-oxo-3-methylvalerate [cytosol]

2733. MAR08093
   2-oxo-3-methylvalerate [cytosol] + H+ [cytosol] -> 2-oxo-3-methylvalerate [mitochondria] + H+ [mitochondria]

2734. Transport of 4-Methyl-2-Oxopentanoate
   4-methyl-2-oxopentanoate [extracellular] <-> 4-methyl-2-oxopentanoate [cytosol]

2735. MAR08099
   4-methyl-2-oxopentanoate [cytosol] + H+ [cytosol] -> 4-methyl-2-oxopentanoate [mitochondria] + H+ [mitochondria]

2736. Transport of 5-S-Methyl-5-Thioadenosine
   5-methylthioadenosine [extracellular] <-> 5-methylthioadenosine [cytosol]

2737. Transport of 5-Oxoprolinate
   2 Na+ [extracellular] + 5-oxoproline [extracellular] <-> 5-oxoproline [cytosol] + 2 Na+ [cytosol]

2738. Transport of S-Adenosyl-L-Homocysteine
   SAH [extracellular] <-> SAH [cytosol]

2739. Transport of 5-Amino-1- (5-Phospho-D-Ribosyl)Imidazole-4-Carboxamide, EC 1.1.1.44
   AICAR [extracellular] -> AICAR [cytosol] Closed in the default model.

2740. Transport of Anthranilate
   anthranilate [extracellular] <-> anthranilate [cytosol]

2741. Transport of N-Carbamoyl-L-Aspartate
   N-carbamoyl-L-aspartate [extracellular] -> N-carbamoyl-L-aspartate [cytosol] Closed in the default model.

2742. Transport of Glyceraldehyde
   Na+ [extracellular] + glyceraldehyde [extracellular] <-> glyceraldehyde [cytosol] + Na+ [cytosol]

2743. Transport of 3-Ureidopropionate
   H+ [extracellular] + 3-ureidopropionate [extracellular] -> 3-ureidopropionate [cytosol] + H+ [cytosol] Closed in the default model.

2744. Transport of 3-Ureidopropionate
   3-ureidopropionate [extracellular] -> 3-ureidopropionate [cytosol] Closed in the default model.

2745. Transport of Kynurenic Acid
   4-hydroxy-2-quinolinecarboxylic acid [extracellular] -> 4-hydroxy-2-quinolinecarboxylic acid [cytosol] Closed in the default model.

2746. Transport of 3-Hydroxyanthranilate
   3-hydroxyanthranilate [extracellular] <-> 3-hydroxyanthranilate [cytosol]

2747. Transport of 2-Phospho-D-Glycerate
   2-phospho-D-glycerate [extracellular] <-> 2-phospho-D-glycerate [cytosol]

2748. Transport of Choline Phosphate
   phosphocholine [extracellular] <-> phosphocholine [cytosol]

2749. MAR08244
   phosphocholine [cytosol] -> phosphocholine [lysosome] Closed in the default model.

2750. MAR08243
   phosphocholine [cytosol] -> phosphocholine [Golgi apparatus] Closed in the default model.

2751. Choline Phosphate Intracellular Transport
   phosphocholine [cytosol] -> phosphocholine [nucleus] Closed in the default model.

2752. Transport of Cystine
   L-cystathionine [extracellular] <-> L-cystathionine [cytosol]

2753. Transport of dCMP
   dCMP [extracellular] -> dCMP [cytosol] Closed in the default model.

2754. DCMPtm
   dCMP [mitochondria] <-> dCMP [cytosol]

2755. Transport of Dihydroxyacetone Phosphate
   DHAP [extracellular] -> DHAP [cytosol] Closed in the default model.

2756. Transport of Dimethylglycine
   dimethylglycine [extracellular] <-> dimethylglycine [cytosol]

2757. MAR08438
   dimethylglycine [cytosol] <-> dimethylglycine [mitochondria]

2758. Transport of Fumarate
   fumarate [extracellular] <-> fumarate [cytosol]

2759. MAR03971
   fumarate [cytosol] + Pi [mitochondria] -> fumarate [mitochondria] + Pi [cytosol]
   Genes: SLC25A10 Closed in the default model.

2760. MAR06521
   fumarate [cytosol] + thiosulfate [mitochondria] -> fumarate [mitochondria] + thiosulfate [cytosol]
   Genes: SLC25A10 Closed in the default model.

2761. MAR08741
   fumarate [cytosol] + sulfite [mitochondria] -> fumarate [mitochondria] + sulfite [cytosol]
   Genes: SLC25A10 Closed in the default model.

2762. MAR08742
   fumarate [cytosol] + sulfate [mitochondria] -> fumarate [mitochondria] + sulfate [cytosol]
   Genes: SLC25A10 Closed in the default model.

2763. Transport of Glycerophosphocholine
   sn-glycerol-3-PC [extracellular] <-> sn-glycerol-3-PC [cytosol]

2764. Transport of D-Glucuronate
   glucuronate [extracellular] <-> glucuronate [cytosol]

2765. MAR08887
   glucuronate [cytosol] + H+ [cytosol] <-> glucuronate [lysosome] + H+ [lysosome]
   Genes: SLC17A5

2766. MAR08886
   glucuronate [cytosol] -> glucuronate [endoplasmic reticulum]

2767. Transport of Xanthine
   xanthine [extracellular] <-> xanthine [cytosol]

2768. MAR04647
   xanthine [cytosol] -> xanthine [peroxisome] Closed in the default model.

2769. Transport of XMP
   xanthosine-5-phosphate [extracellular] -> xanthosine-5-phosphate [cytosol] Closed in the default model.

2770. Transport of Xanthosine
   xanthosine [extracellular] <-> xanthosine [cytosol]

2771. Transport of 3-Phospho-D-Glycerate
   3-phospho-D-glycerate [extracellular] <-> 3-phospho-D-glycerate [cytosol]

2772. MAR04367
   3-phospho-D-glycerate [cytosol] <-> 3-phospho-D-glycerate [mitochondria]
   Evidence: PMID 4358819

2773. Transport of UDP-Glucuronate
   UDP-glucuronate [extracellular] <-> UDP-glucuronate [cytosol]

2774. MAR07568, EC 2.4.1.212
   UDP-glucuronate [cytosol] + UDP-N-acetylglucosamine [cytosol] -> 2 H+ [cytosol] + hyaluronan biosynthesis, precursor 1 [extracellular] + 2 UDP [cytosol]
   Genes: HAS3 or HAS1 or HAS2 Closed in the default model.

2775. MAR07569, EC 2.4.1.212
   hyaluronan biosynthesis, precursor 1 [extracellular] + UDP-glucuronate [cytosol] + UDP-N-acetylglucosamine [cytosol] -> 2 H+ [cytosol] + hyaluronate [extracellular] + 2 UDP [cytosol]
   Genes: HAS3 or HAS1 or HAS2 Closed in the default model.

2776. MAR07570
   hyaluronate [extracellular] -> hyaluronate [lysosome]

2777. MAR04123
   UDP-glucuronate [cytosol] -> UDP-glucuronate [endoplasmic reticulum]
   Evidence: PMID 16611737, 18307097 Closed in the default model.

2778. Transport of IMP
   IMP [extracellular] <-> IMP [cytosol]

2779. Transport of Glycerophosphoric Acid
   sn-glycerol-3-phosphate [extracellular] <-> sn-glycerol-3-phosphate [cytosol]

2780. MAR06389
   Pi [mitochondria] + sn-glycerol-3-phosphate [cytosol] -> Pi [cytosol] + sn-glycerol-3-phosphate [mitochondria]
   Genes: SLC37A1
   Evidence: PMID 12811562

2781. MAR08891
   sn-glycerol-3-phosphate [cytosol] -> sn-glycerol-3-phosphate [mitochondria] Closed in the default model.

2782. MAR05414
   sn-glycerol-3-phosphate [cytosol] -> sn-glycerol-3-phosphate [peroxisome]
   Evidence: PMID 17045662 Closed in the default model.

2783. Formation of Glycerol-3-Phosphate, EC 3.1.1.4
   Glycerol 2-Phosphate <-> sn-glycerol-3-phosphate  (cytosol)
   Evidence: PMID 182119, 3829393

2784. Transport of Nicotinate D-Ribonucleotide
   nicotinate ribonucleotide [extracellular] <-> nicotinate ribonucleotide [cytosol]

2785. MAR04275
   nicotinate ribonucleotide [cytosol] <-> nicotinate ribonucleotide [nucleus]

2786. Transport of Orotidylic Acid
   orotidine-5-phosphate [extracellular] <-> orotidine-5-phosphate [cytosol]

2787. Heme Transport by ABCg2
   ATP [cytosol] + H2O [cytosol] + heme [cytosol] -> ADP [cytosol] + H+ [cytosol] + heme [extracellular] + Pi [cytosol]
   Genes: ABCG2 Closed in the default model.

2788. Transport of L-Arginosuccinic Acid
   argininosuccinate [cytosol] -> argininosuccinate [extracellular]

2789. Transport of Azelaic Acid (C08261, Azelate), Extracellular
   azelaic acid [cytosol] <-> azelaic acid [extracellular]

2790. Secretion of 3-Methyl-Thio-Propionate, EC 3.1.1.3
   3-Methyl-Thio-Propionate [cytosol] -> 3-Methyl-Thio-Propionate [extracellular]
   Evidence: PMID 3899101, 3085650, 1770796, 3689352 Closed in the default model.

2791. Transport of Phenyl Lactate, EC 3.1.1.4
   H+ [cytosol] + Phenyllactate [cytosol] -> H+ [extracellular] + Phenyllactate [extracellular] Closed in the default model.

2792. Transport of 21-Hydroxypregnenolone, Active Transport, EC 3.1.1.4
   21-hydroxypregnenolone [cytosol] + ATP [cytosol] + H2O [cytosol] -> ADP [cytosol] + H+ [cytosol] + Pi [cytosol] + 21-hydroxypregnenolone [extracellular] Closed in the default model.

2793. Transport of 21-Hydroxypregnenolone, Diffusion, EC 3.1.1.4
   21-hydroxypregnenolone [cytosol] <-> 21-hydroxypregnenolone [extracellular]

2794. Transport of 3- (4-Hydroxyphenyl)Lactate, EC 3.1.1.4
   4-hydroxyphenyllactate [cytosol] + H+ [cytosol] <-> H+ [extracellular] + 4-hydroxyphenyllactate [extracellular]

2795. Transport of 3- (3-Hydroxy-Phenyl)Propionate Hydroxy Derivative Glucuronide into Urine, EC 3.1.1.4
   3-(3-Hydroxy-Phenyl)Propionate Hydroxy Derivative Glucuronide [cytosol] <-> 3-(3-Hydroxy-Phenyl)Propionate Hydroxy Derivative Glucuronide [extracellular]
   Evidence: PMID 11375750

2796. Transpot of 3-Hydroxypropionate, EC 3.1.1.4
   hydracrylate [cytosol] <-> hydracrylate [extracellular]

2797. Transport of 3-Methoxytyramine, Diffusion, EC 3.1.1.4
   3-methoxytyramine [cytosol] -> 3-methoxytyramine [extracellular] Closed in the default model.

2798. Transport of 3-Ureidoisobutyrate, Diffusion, EC 3.1.1.4
   3-ureidoisobutyrate [cytosol] -> 3-ureidoisobutyrate [extracellular] Closed in the default model.

2799. Diffusion of 4-Acetamidobutanoate, EC 3.1.1.4
   4-acetamidobutanoate [extracellular] <-> 4-acetamidobutanoate [cytosol]

2800. Transport of 4- (Trimethylammonio)Butanoate, Sodium Symport, EC 3.1.1.4
   gamma-butyrobetaine [cytosol] + Na+ [cytosol] -> Na+ [extracellular] + gamma-butyrobetaine [extracellular] Closed in the default model.

2801. Transport of 4- (Trimethylammonio)Butanoate, Proton Symport, EC 3.1.1.4
   gamma-butyrobetaine [cytosol] + H+ [cytosol] <-> H+ [extracellular] + gamma-butyrobetaine [extracellular]

2802. Transport of 5, 6-Dihydrouracil, Sodium Symport, EC 3.1.1.4
   5,6-Dihydrouracil [cytosol] + Na+ [cytosol] <-> Na+ [extracellular] + 5,6-Dihydrouracil [extracellular]

2803. Transport of 5, 6-Dihydrouracil, Diffusion, EC 3.1.1.4
   5,6-Dihydrouracil [cytosol] -> 5,6-Dihydrouracil [extracellular] Closed in the default model.

2804. Transport of 5(S)-HPETE, Active Transport, EC 3.1.1.4
   5(S)-HPETE [cytosol] + ATP [cytosol] + H2O [cytosol] -> ADP [cytosol] + H+ [cytosol] + Pi [cytosol] + 5(S)-HPETE [extracellular]
   Evidence: PMID 9831619, 5555776, 23104810 Closed in the default model.

2805. Transport of 5(S)-HPETE, Diffusion, EC 3.1.1.4
   5(S)-HPETE [cytosol] <-> 5(S)-HPETE [extracellular]

2806. D-Arabitol Transport via Diffusion, EC 3.1.1.4
   D-Arabitol [extracellular] <-> D-Arabitol [cytosol]

2807. D-Arabitol Transport in via Proton Symporter, EC 3.1.1.4
   H+ [extracellular] + D-Arabitol [extracellular] -> H+ [cytosol] + D-Arabitol [cytosol] Closed in the default model.

2808. Transport of N-Acetyl-L-Glutamate, Diffusion, EC 3.1.1.4
   N-acetyl-L-glutamate [cytosol] -> N-acetyl-L-glutamate [extracellular] Closed in the default model.

2809. Intra-Cellular Transport of Acetyl-Glycine, EC 3.1.1.4
   Acetyl-Glycine [mitochondria] <-> Acetyl-Glycine [cytosol]
   Evidence: PMID 24816252

2810. Extracellular Transport of Acetyl-Glycine, EC 3.1.1.4
   Acetyl-Glycine [cytosol] <-> Acetyl-Glycine [extracellular]
   Evidence: PMID 24816252

2811. Intracellular Transport of Acetyl-Lysine, EC 3.1.1.4
   Acetyl-L-Lysine [mitochondria] -> Acetyl-L-Lysine [cytosol] Closed in the default model.

2812. Transport of Acetyl-Lysine, Extracellular, EC 3.1.1.4
   Acetyl-L-Lysine [cytosol] -> Acetyl-L-Lysine [extracellular] Closed in the default model.

2813. Diffusion of N(2)-Acetyl-L-Ornithine, EC 3.1.1.4
   N-acetylornithine [cytosol] <-> N-acetylornithine [extracellular]

2814. Intra-Cellular Transport of Acetyl-Threonine, EC 3.1.1.4
   Acetyl-Threonine [mitochondria] -> Acetyl-Threonine [cytosol]
   Evidence: PMID 24816252 Closed in the default model.

2815. Extracellular Transport of Acetyl-Threonine, EC 3.1.1.4
   Acetyl-Threonine [cytosol] -> Acetyl-Threonine [extracellular]
   Evidence: PMID 24816252 Closed in the default model.

2816. Transport of Adipic Acid, Diffusion, EC 3.1.1.4
   Adipic Acid [cytosol] <-> Adipic Acid [extracellular]
   Evidence: PMID 20086080, 16829065, 19801636, 10446294

2817. Secretion of 2-Hydroxyadipic Acid, EC 3.1.1.4
   2-Hydroxyadipic Acid [cytosol] -> 2-Hydroxyadipic Acid [extracellular] Closed in the default model.

2818. Transport of Allantoin, EC 3.1.1.4
   allantoin [cytosol] <-> allantoin [extracellular]

2819. Transport of S-Adenosyl-L-Methionine, Paracellular Transport, EC 3.1.1.4
   SAM [cytosol] <-> SAM [extracellular]
   Evidence: PMID 15901349

2820. Secretion of 19-Hydroxyandrost-4-Ene-3, 17-Dione, EC 3.1.2.2
   19-Hydroxyandrost-4-Ene-3,17-Dione [cytosol] <-> 19-Hydroxyandrost-4-Ene-3,17-Dione [extracellular]

2821. Transport of Biliverdin, EC 3.1.2.2
   biliverdin [cytosol] + Na+ [cytosol] -> Na+ [extracellular] + biliverdin [extracellular] Closed in the default model.

2822. (S)-2-Aminobutanoate, EC 3.1.2.2
   (S)-2-aminobutanoate [cytosol] <-> (S)-2-aminobutanoate [extracellular]

2823. Transport of N-Acetylmethionine, Extracellular, EC 3.1.4.2
   Na+ [cytosol] + N-acetylmethionine [cytosol] -> Na+ [extracellular] + N-acetylmethionine [extracellular]
   Genes: SLC13A3
   Evidence: PMID 15337171, 21554324 Closed in the default model.

2824. Transport of N-Acetylmethionine, Intracellular, EC 3.5.1.17
   N-acetylmethionine [cytosol] -> N-acetylmethionine [mitochondria]
   Evidence: PMID 15337171, 21554324 Closed in the default model.

2825. Transport of Lithocholate, Intracellular
   lithocholate [endoplasmic reticulum] -> lithocholate [cytosol] Closed in the default model.

2826. Transport of Lithocholate, Intracellular
   lithocholate [peroxisome] -> lithocholate [cytosol] Closed in the default model.

2827. Transport of Deoxycholate
   3alpha,12alpha-dihydroxy-5beta-cholanate [cytosol] + ATP [cytosol] + H2O [cytosol] -> ADP [cytosol] + H+ [cytosol] + Pi [cytosol] + 3alpha,12alpha-dihydroxy-5beta-cholanate [extracellular]
   Genes: ABCB11 or ABCC3 or ABCC11 Closed in the default model.

2828. Transport of 13(S)-HPODE, Active
   13(S)-HPODE [cytosol] + ATP [cytosol] + H2O [cytosol] -> ADP [cytosol] + H+ [cytosol] + Pi [cytosol] + 13(S)-HPODE [extracellular]
   Evidence: PMID 9831619, 5555776, 23104810 Closed in the default model.

2829. Transport of 13(S)-HPODE, Diffusion
   13(S)-HPODE [cytosol] <-> 13(S)-HPODE [extracellular]

2830. Transport of 5(S)-HETE, Active Transport
   5(S)-HETE [cytosol] + ATP [cytosol] + H2O [cytosol] -> ADP [cytosol] + H+ [cytosol] + Pi [cytosol] + 5(S)-HETE [extracellular]
   Evidence: PMID 9831619, 5555776, 23104810 Closed in the default model.

2831. Transport of 5(S)-HETE, Diffusion
   5(S)-HETE [cytosol] <-> 5(S)-HETE [extracellular]

Subsystem: Transport reactions